Path2Models BMID000000140227: Chloroalkane and chloroalkene degradation
Organism: Burkholderia mallei (strain NCTC 10247)
10 reactions and 22 genes.
The model assigns no subsystems; reactions are grouped by the KEGG pathway of their KEGG reaction, so a group may be only a fragment of its pathway. Arrows are two-way because the pipeline did not curate directions.

1. Chloroacetic acid halidohydrolase, EC 3.8.1.10, 3.8.1.2, 3.8.1.3, 3.8.1.9
   H(+) + glycolate + Cl(-) <-> chloroacetate + H2O  (intracellular)
   Genes: BMA10247_1364 or BMA10247_A0260 or BMA10247_A1935 or MetaCyc_GH97_1361_MONOMER or MetaCyc_GH97_3795_MONOMER

2. Chloroacetaldehyde:NAD+ oxidoreductase, EC 1.2.1.-, 1.2.1.3
   2 H(+) + NADH(2-) + chloroacetate <-> chloroacetaldehyde + H2O + NAD(+)  (intracellular)
   Genes: BMA10247_1063 or BMA10247_1591 or BMA10247_3050 or BMA10247_A0846 or BMA10247_A0980 or BMA10247_A1631

3. R05351, EC 1.1.1.-
   H(+) + NADH(2-) + acetyl-CoA(4-) <-> CoA + oxirane + NAD(+)  (intracellular)
   Genes: BMA10247_3418 or BMA10247_A2072

4. trans-3-Chloro-2-propene-1-ol:NAD+ oxidoreductase, EC 1.1.1.1
   H(+) + NADH(2-) + trans-3-Chloroallyl aldehyde <-> 3-chloroprop-2-en-1-ol + NAD(+)  (intracellular)
   Genes: BMA10247_0070 or BMA10247_A0157 or BMA10247_A0189

5. cis-3-chloro-2-propene-1-ol:NAD+ oxidoreductase, EC 1.1.1.1
   H(+) + NADH(2-) + cis-3-Chloroallyl aldehyde <-> cis-3-chloroprop-2-en-1-ol + NAD(+)  (intracellular)
   Genes: BMA10247_0070 or BMA10247_A0157 or BMA10247_A0189

6. Formaldehyde:NAD+ oxidoreductase, EC 1.2.1.22, 1.2.1.24, 1.2.1.3, 1.2.1.32, 1.2.1.46, 1.5.1.12
   H2O + formaldehyde + NAD(+) <-> 2 H(+) + NADH(2-) + formate  (intracellular)
   Genes: BMA10247_A1981 or MetaCyc_GH97_5500_MONOMER

7. toluene dioxygenase, EC 1.14.12.11
   5 H(+) + 2 formate + 3 Cl(-) + NAD(+) <-> H(+) + NADH(2-) + trichloroethene + 2 H2O + dioxygen  (intracellular)
   Genes: BMA10247_A0236 or BMA10247_A0237 or BMA10247_A0970 or BMA10247_A0982

8. toluene dioxygenase, EC 1.14.12.11
   4 H(+) + 3 Cl(-) + glyoxylate + NAD(+) <-> H(+) + NADH(2-) + trichloroethene + H2O + dioxygen  (intracellular)
   Genes: BMA10247_A0236 or BMA10247_A0237 or BMA10247_A0970 or BMA10247_A0982

9. R05237, EC 1.2.1.3
   H2O + trans-3-Chloroallyl aldehyde <-> 2 H(+) + 3-chloroacrylate  (intracellular)
   Genes: BMA10247_1063 or BMA10247_1591 or BMA10247_3050 or BMA10247_A0846 or BMA10247_A0980 or BMA10247_A1631

10. R05238, EC 1.2.1.3
   H2O + cis-3-Chloroallyl aldehyde <-> 2 H(+) + cis-3-Chloroacrylic acid  (intracellular)
   Genes: BMA10247_1063 or BMA10247_1591 or BMA10247_3050 or BMA10247_A0846 or BMA10247_A0980 or BMA10247_A1631